Sulfoquinovose metabolism - Bradyrhizobium sp. Ash2021
KEGG pathway braa00566
Organism: Bradyrhizobium sp. Ash2021 (Prokaryotes > Bacteria > Alphaproteobacteria > Bradyrhizobium)
The steps and any description are KEGG's general ones. This genome's genes are matched to them by orthology.
Only part of this genome's gene assignments is listed here.

Reactions:
  6-Deoxy-6-sulfo-D-fructose => 6-Deoxy-6-sulfo-D-fructose 1-phosphate. ATP + 6-Deoxy-6-sulfo-D-fructose <=> ADP + 6-Deoxy-6-sulfo-D-fructose 1-phosphate (R10970, EC 2.7.1.184). Catalysed by sulfofructose kinase: NL528_42010.
  (2R)-3-Sulfolactate <=> 3-Sulfopyruvate. (2R)-3-Sulfolactate + NAD+ <=> 3-Sulfopyruvate + NADH + H+ (R07136, EC 1.1.1.37). Catalysed by malate dehydrogenase: mdh (NL528_02205).
